A KEGG organism pathway
Organism: Hydrogenophaga sp. SNF1 (Prokaryotes > Bacteria > Betaproteobacteria > Hydrogenophaga) (part 2 of 2)
Projected from a reference pathway through KEGG orthologs, so not all of it need apply to this organism.

Reaction sequence 14 (genes listed for only part of it)
2) Malonyl-[acp] methyl ester => 3-Ketoglutaryl-[acp] methyl ester. Malonyl-[acp] methyl ester + Malonyl-[acyl-carrier protein] <=> 3-Ketoglutaryl-[acp] methyl ester + CO2 + Acyl-carrier protein (R10115, EC 2.3.1.179, 2.3.1.41). Catalysed by 3-oxoacyl-[acyl-carrier-protein] synthase I: SOM08_10260; 3-oxoacyl-[acyl-carrier-protein] synthase II: SOM08_10205, fabF (SOM08_16180).
3) 3-Ketoglutaryl-[acp] methyl ester => 3-Hydroxyglutaryl-[acp] methyl ester. 3-Ketoglutaryl-[acp] methyl ester + NADPH + H+ <=> 3-Hydroxyglutaryl-[acp] methyl ester + NADP+ (R10116, EC 1.1.1.100). Catalysed by 3-oxoacyl-[acyl-carrier protein] reductase: SOM08_02875, SOM08_07365, SOM08_07680, SOM08_09955, fabG (SOM08_10275), fabG (SOM08_13555), fabG (SOM08_16190), SOM08_19935.
4) 3-Hydroxyglutaryl-[acp] methyl ester => Enoylglutaryl-[acp] methyl ester. 3-Hydroxyglutaryl-[acp] methyl ester <=> Enoylglutaryl-[acp] methyl ester + H2O (R10117, EC 4.2.1.59). Catalysed by 3-hydroxyacyl-[acyl-carrier-protein] dehydratase: fabZ (SOM08_13150).
5) Enoylglutaryl-[acp] methyl ester => Glutaryl-[acp] methyl ester. Enoylglutaryl-[acp] methyl ester + NADPH + H+ <=> Glutaryl-[acp] methyl ester + NADP+ (R10118, EC 1.3.1.10). Catalysed by enoyl-[acyl-carrier protein] reductase I: fabI (SOM08_08550), fabI (SOM08_11290).
6) Glutaryl-[acp] methyl ester => 3-Ketopimeloyl-[acp] methyl ester. Glutaryl-[acp] methyl ester + Malonyl-[acyl-carrier protein] <=> 3-Ketopimeloyl-[acp] methyl ester + CO2 + Acyl-carrier protein (R10119, EC 2.3.1.179, 2.3.1.41). Catalysed by 3-oxoacyl-[acyl-carrier-protein] synthase I: SOM08_10260; 3-oxoacyl-[acyl-carrier-protein] synthase II: SOM08_10205, fabF.
7) 3-Ketopimeloyl-[acp] methyl ester => 3-Hydroxypimeloyl-[acp] methyl ester. 3-Ketopimeloyl-[acp] methyl ester + NADPH + H+ <=> 3-Hydroxypimeloyl-[acp] methyl ester + NADP+ (R10120, EC 1.1.1.100). Catalysed by 3-oxoacyl-[acyl-carrier protein] reductase: SOM08_02875, SOM08_07365, SOM08_07680, SOM08_09955, fabG, SOM08_19935.
8) 3-Hydroxypimeloyl-[acp] methyl ester => Enoylpimeloyl-[acp] methyl ester. 3-Hydroxypimeloyl-[acp] methyl ester <=> Enoylpimeloyl-[acp] methyl ester + H2O (R10121, EC 4.2.1.59). Catalysed by 3-hydroxyacyl-[acyl-carrier-protein] dehydratase: fabZ.
9) Enoylpimeloyl-[acp] methyl ester => Pimeloyl-[acyl-carrier protein] methyl ester. Enoylpimeloyl-[acp] methyl ester + NADPH + H+ <=> Pimeloyl-[acyl-carrier protein] methyl ester + NADP+ (R10122, EC 1.3.1.10). Catalysed by enoyl-[acyl-carrier protein] reductase I: fabI.
10) Pimeloyl-[acyl-carrier protein] methyl ester => Pimeloyl-[acyl-carrier protein]. Reaction R09725. No gene is listed for this step.

Reaction sequence 15 (genes listed for only part of it)
1) L-Tryptophan => L-Formylkynurenine. L-Tryptophan + Oxygen <=> L-Formylkynurenine (R00678, EC 1.13.11.11). Catalysed by tryptophan 2,3-dioxygenase: kynA (SOM08_15905).
2) L-Formylkynurenine => L-Kynurenine. L-Formylkynurenine + H2O <=> Formate + L-Kynurenine (R01959, EC 3.5.1.9). Catalysed by arylformamidase: kynB (SOM08_15895).
3) L-Kynurenine => 3-Hydroxy-L-kynurenine. Reaction R01960. No gene is listed for this step.
4) 3-Hydroxy-L-kynurenine => 3-Hydroxyanthranilate. 3-Hydroxy-L-kynurenine + H2O <=> 3-Hydroxyanthranilate + L-Alanine (R02668, EC 3.7.1.3). Catalysed by kynureninase: kynU (SOM08_15900).
5) 3-Hydroxyanthranilate => 2-Amino-3-carboxymuconate semialdehyde. Reaction R02665. No gene is listed for this step.
6) 2-Amino-3-carboxymuconate semialdehyde => Quinolinate. Quinolinate + H2O <=> 2-Amino-3-carboxymuconate semialdehyde (R04293). Non-enzymatic.
7) Quinolinate => Nicotinate D-ribonucleotide. Reaction R03348 (nadC), as in step 3 of reaction sequence 5.
8) Nicotinate D-ribonucleotide => Deamino-NAD+. Reaction R03005 (nadD), as in step 4 of reaction sequence 5.
9) Deamino-NAD+ => NAD+. Reaction R00189 (nadE), as in step 5 of reaction sequence 5. Alternatively: Reaction R00257 (SOM08_12400), as in step 5 of reaction sequence 5.

Reaction sequence 16
1) L-Glutamine => Carbamoyl phosphate. 2 ATP + L-Glutamine + HCO3- + H2O <=> 2 ADP + Orthophosphate + L-Glutamate + Carbamoyl phosphate (R00575, EC 6.3.5.5). Catalysed by carbamoyl-phosphate synthase large subunit: carB (SOM08_13185); carbamoyl-phosphate synthase small subunit: carA (SOM08_13175).
2) Carbamoyl phosphate => N-Carbamoyl-L-aspartate. Carbamoyl phosphate + L-Aspartate <=> Orthophosphate + N-Carbamoyl-L-aspartate (R01397, EC 2.1.3.2). Catalysed by aspartate carbamoyltransferase catalytic subunit: SOM08_17110.
3) N-Carbamoyl-L-aspartate => (S)-Dihydroorotate. (S)-Dihydroorotate + H2O <=> N-Carbamoyl-L-aspartate (R01993, EC 3.5.2.3). Catalysed by dihydroorotase: SOM08_00035, SOM08_17100, pyrC (SOM08_17785).
4) (S)-Dihydroorotate => Orotate. (S)-Dihydroorotate + Quinone <=> Orotate + Hydroquinone (R01868, EC 1.3.5.2). Catalysed by dihydroorotate dehydrogenase: SOM08_09705.
5) Orotate + 5-Phospho-alpha-D-ribose 1-diphosphate => Orotidine 5'-phosphate. Orotidine 5'-phosphate + Diphosphate <=> Orotate + 5-Phospho-alpha-D-ribose 1-diphosphate (R01870, EC 2.4.2.10). Catalysed by orotate phosphoribosyltransferase: pyrE (SOM08_01165).
6) Orotidine 5'-phosphate => UMP. Orotidine 5'-phosphate <=> UMP + CO2 (R00965, EC 4.1.1.23). Catalysed by orotidine-5'-phosphate decarboxylase: pyrF (SOM08_19360).

Reaction sequence 17 (genes listed for only part of it)
1) Chorismate <=> 4-Hydroxybenzoate. 4-Hydroxybenzoate + Pyruvate <=> Chorismate (R01302, EC 4.1.3.40). Catalysed by chorismate lyase / 3-hydroxybenzoate synthase: SOM08_10290.
2) 4-Hydroxybenzoate + all-trans-Polyprenyl diphosphate => 4-Hydroxy-3-polyprenylbenzoate. all-trans-Polyprenyl diphosphate + 4-Hydroxybenzoate <=> 4-Hydroxy-3-polyprenylbenzoate + Diphosphate (R05000, EC 2.5.1.39). Catalysed by 4-hydroxybenzoate polyprenyltransferase: ubiA (SOM08_19150).
3) 4-Hydroxy-3-polyprenylbenzoate => 2-Polyprenylphenol. Reaction R04985. No gene is listed for this step.
4) 2-Polyprenylphenol => 2-Polyprenyl-6-hydroxyphenol. Reaction R08768. No gene is listed for this step.
5) 2-Polyprenyl-6-hydroxyphenol => 2-Polyprenyl-6-methoxyphenol. 2-Polyprenyl-6-hydroxyphenol + S-Adenosyl-L-methionine <=> 2-Polyprenyl-6-methoxyphenol + S-Adenosyl-L-homocysteine (R08769, EC 2.1.1.222). Catalysed by 2-polyprenyl-6-hydroxyphenyl methylase / 3-demethylubiquinone-9 3-methyltransferase: ubiG (SOM08_08260).
6) 2-Polyprenyl-6-methoxyphenol => 2-Methoxy-6-all-trans-polyprenyl-1,4-benzoquinol. Reaction R12658. No gene is listed for this step.
7) 2-Methoxy-6-all-trans-polyprenyl-1,4-benzoquinol => 5-Methoxy-2-methyl-3-(all-trans-polyprenyl)benzene-1,4-diol. S-Adenosyl-L-methionine + 2-Methoxy-6-all-trans-polyprenyl-1,4-benzoquinol <=> S-Adenosyl-L-homocysteine + 5-Methoxy-2-methyl-3-(all-trans-polyprenyl)benzene-1,4-diol (R09737, EC 2.1.1.201). Catalysed by demethylmenaquinone methyltransferase / 2-methoxy-6-polyprenyl-1,4-benzoquinol methylase: ubiE (SOM08_04780).
8) 5-Methoxy-2-methyl-3-(all-trans-polyprenyl)benzene-1,4-diol => 3-Demethylubiquinol. 5-Methoxy-2-methyl-3-(all-trans-polyprenyl)benzene-1,4-diol + Reduced acceptor + Oxygen <=> 3-Demethylubiquinol + Acceptor + H2O (R12067, EC 1.14.99.60). Catalysed by 3-demethoxyubiquinol 3-hydroxylase: coq7 (SOM08_04210).
9) 3-Demethylubiquinol => Ubiquinol. S-Adenosyl-L-methionine + 3-Demethylubiquinol <=> S-Adenosyl-L-homocysteine + Ubiquinol (R12657, EC 2.1.1.64). Catalysed by 2-polyprenyl-6-hydroxyphenyl methylase / 3-demethylubiquinone-9 3-methyltransferase: ubiG.

Reaction sequence 18 (genes listed for only part of it)
1) D-Erythrose 4-phosphate <=> 4-Phospho-D-erythronate. Reaction R01825. No gene is listed for this step.
2) 4-Phospho-D-erythronate <=> 2-Oxo-3-hydroxy-4-phosphobutanoate. Reaction R04210. No gene is listed for this step.
3) 2-Oxo-3-hydroxy-4-phosphobutanoate <=> O-Phospho-4-hydroxy-L-threonine. O-Phospho-4-hydroxy-L-threonine + 2-Oxoglutarate <=> 2-Oxo-3-hydroxy-4-phosphobutanoate + L-Glutamate (R05085, EC 2.6.1.52). Catalysed by phosphoserine aminotransferase: serC (SOM08_08245).
4) O-Phospho-4-hydroxy-L-threonine => 2-Amino-3-oxo-4-phosphonooxybutyrate. O-Phospho-4-hydroxy-L-threonine + NAD+ <=> 2-Amino-3-oxo-4-phosphonooxybutyrate + NADH + H+ (R05681, EC 1.1.1.262). Catalysed by 4-hydroxythreonine-4-phosphate dehydrogenase: pdxA (SOM08_04565).
5) 2-Amino-3-oxo-4-phosphonooxybutyrate => 3-Amino-2-oxopropyl phosphate. 2-Amino-3-oxo-4-phosphonooxybutyrate <=> 3-Amino-2-oxopropyl phosphate + CO2 (R07406, EC 1.1.1.262). Catalysed by 4-hydroxythreonine-4-phosphate dehydrogenase: pdxA.
6) 3-Amino-2-oxopropyl phosphate => Pyridoxine phosphate. 3-Amino-2-oxopropyl phosphate + 1-Deoxy-D-xylulose 5-phosphate <=> Pyridoxine phosphate + Orthophosphate + 2 H2O (R05838, EC 2.6.99.2). Catalysed by pyridoxine 5-phosphate synthase: SOM08_16120.
7) Pyridoxine phosphate => Pyridoxal phosphate. Pyridoxine phosphate + Oxygen <=> Hydrogen peroxide + Pyridoxal phosphate (R00278, EC 1.4.3.5). Catalysed by pyridoxamine 5'-phosphate oxidase: pdxH (SOM08_15820).

Reaction sequence 19 (genes listed for only part of it)
1) Sulfur-carrier protein => Adenylyl-[sulfur-carrier protein]. Reaction R07459. No gene is listed for this step.
2) Adenylyl-[sulfur-carrier protein] => Thiocarboxy-[sulfur-carrier protein]. Reaction R07461. No gene is listed for this step.
3) New starting compound: Glycine => Iminoglycine. Glycine + Oxygen <=> Iminoglycine + Hydrogen peroxide (R07463, EC 1.4.3.19). Catalysed by glycine oxidase: SOM08_05560.
4) 1-Deoxy-D-xylulose 5-phosphate + Iminoglycine + Thiocarboxy-[sulfur-carrier protein] => 2-[(2R,5Z)-2-Carboxy-4-methylthiazol-5(2H)-ylidene]ethyl phosphate. 1-Deoxy-D-xylulose 5-phosphate + Iminoglycine + Thiocarboxy-[sulfur-carrier protein] <=> 2-[(2R,5Z)-2-Carboxy-4-methylthiazol-5(2H)-ylidene]ethyl phosphate + Sulfur-carrier protein + 2 H2O (R10247, EC 2.8.1.10). Catalysed by thiazole synthase: SOM08_05550.
5) 2-[(2R,5Z)-2-Carboxy-4-methylthiazol-5(2H)-ylidene]ethyl phosphate => 2-(2-Carboxy-4-methylthiazol-5-yl)ethyl phosphate. Reaction R09977. No gene is listed for this step.
6) New starting compound: Aminoimidazole ribotide => 4-Amino-2-methyl-5-(phosphooxymethyl)pyrimidine. Aminoimidazole ribotide + S-Adenosyl-L-methionine <=> 4-Amino-2-methyl-5-(phosphooxymethyl)pyrimidine + 5'-Deoxyadenosine + L-Methionine + Formate + CO (R03472, EC 4.1.99.17). Catalysed by phosphomethylpyrimidine synthase: thiC (SOM08_05565).
7) 4-Amino-2-methyl-5-(phosphooxymethyl)pyrimidine => 4-Amino-5-hydroxymethyl-2-methylpyrimidine diphosphate. ATP + 4-Amino-2-methyl-5-(phosphooxymethyl)pyrimidine <=> ADP + 4-Amino-5-hydroxymethyl-2-methylpyrimidine diphosphate (R04509, EC 2.7.4.7). Catalysed by hydroxymethylpyrimidine/phosphomethylpyrimidine kinase: SOM08_17165, thiD (SOM08_18505).
8) 4-Amino-5-hydroxymethyl-2-methylpyrimidine diphosphate + 2-(2-Carboxy-4-methylthiazol-5-yl)ethyl phosphate => Thiamin monophosphate. Reaction R10712. No gene is listed for this step.
9) Thiamin monophosphate => Thiamin diphosphate. ATP + Thiamin monophosphate <=> ADP + Thiamin diphosphate (R00617, EC 2.7.4.16). Catalysed by thiamine-monophosphate kinase: thiL (SOM08_01700).

Reaction sequence 20 (genes listed for only part of it)
1) Tetrahydrofolate => 5,10-Methylenetetrahydrofolate. 5,10-Methylenetetrahydrofolate + Glycine + H2O <=> Tetrahydrofolate + L-Serine (R00945, EC 2.1.2.1). Catalysed by glycine hydroxymethyltransferase: glyA (SOM08_09180).
2) 5,10-Methylenetetrahydrofolate <=> 5,10-Methenyltetrahydrofolate. 5,10-Methylenetetrahydrofolate + NADP+ <=> 5,10-Methenyltetrahydrofolate + NADPH (R01220, EC 1.5.1.5). Catalysed by methylenetetrahydrofolate dehydrogenase (NADP+) / methenyltetrahydrofolate cyclohydrolase: folD (SOM08_13210).
3) 5,10-Methenyltetrahydrofolate <=> 10-Formyltetrahydrofolate. 5,10-Methenyltetrahydrofolate + H2O <=> 10-Formyltetrahydrofolate + H+ (R01655, EC 3.5.4.9). Catalysed by methylenetetrahydrofolate dehydrogenase (NADP+) / methenyltetrahydrofolate cyclohydrolase: folD.
4) 10-Formyltetrahydrofolate => Tetrahydrofolate. Reaction R00943. No gene is listed for this step.

Further reactions
* Uroporphyrinogen III => Precorrin 2. 2 S-Adenosyl-L-methionine + Uroporphyrinogen III <=> 2 S-Adenosyl-L-homocysteine + Precorrin 2 (R03194, EC 2.1.1.107). Catalysed by uroporphyrin-III C-methyltransferase: cobA (SOM08_15550); uroporphyrin-III C-methyltransferase: SOM08_05410.
* Sirohydrochlorin => Cobalt-sirohydrochlorin. Sirohydrochlorin + Cobalt ion <=> Cobalt-sirohydrochlorin + 2 H+ (R05807, EC 4.99.1.3). Catalysed by sirohydrochlorin cobaltochelatase: SOM08_12585.
* Cobyrinate => Cob(II)yrinate a,c diamide. Cobyrinate + 2 L-Glutamine + 2 ATP + 2 H2O <=> Cob(II)yrinate a,c diamide + 2 L-Glutamate + 2 ADP + 2 Orthophosphate (R05815, EC 6.3.5.11). Catalysed by cobyrinic acid a,c-diamide synthase: SOM08_10660.
* 1,4-Dihydroxy-2-naphthoyl-CoA => 1,4-Dihydroxy-2-naphthoate. 1,4-Dihydroxy-2-naphthoyl-CoA + H2O <=> 1,4-Dihydroxy-2-naphthoate + CoA (R07262, EC 3.1.2.28). Catalysed by 1,4-dihydroxy-2-naphthoyl-CoA hydrolase: SOM08_00700.
* Hydrogenobyrinate => Hydrogenobyrinate a,c diamide. Hydrogenobyrinate + 2 L-Glutamine + 2 ATP + 2 H2O <=> Hydrogenobyrinate a,c diamide + 2 Orthophosphate + 2 L-Glutamate + 2 ADP (R05224, EC 6.3.5.9). Catalysed by cobyrinic acid a,c-diamide synthase: SOM08_10660.
* Demethylmenaquinol => Menaquinol. Demethylmenaquinol + S-Adenosyl-L-methionine <=> Menaquinol + S-Adenosyl-L-homocysteine (R09736, EC 2.1.1.163). Catalysed by demethylmenaquinone methyltransferase / 2-methoxy-6-polyprenyl-1,4-benzoquinol methylase: ubiE.
* Coproporphyrin III => Fe-coproporphyrin III. Fe-coproporphyrin III + 2 H+ <=> Coproporphyrin III + Fe2+ (R11329, EC 4.99.1.9). Catalysed by protoporphyrin/coproporphyrin ferrochelatase: hemH.
* D-Glucose 1-phosphate => UDP-glucose. UTP + D-Glucose 1-phosphate <=> Diphosphate + UDP-glucose (R00289, EC 2.7.7.9). Catalysed by UTP--glucose-1-phosphate uridylyltransferase: galU (SOM08_16230).
* UDP-glucose => UDP-glucuronate. UDP-glucose + H2O + 2 NAD+ <=> UDP-glucuronate + 2 NADH + 2 H+ (R00286, EC 1.1.1.22). Catalysed by UDPglucose 6-dehydrogenase: SOM08_13530.
* L-Gulonate => L-Gulono-1,4-lactone. L-Gulono-1,4-lactone + H2O <=> L-Gulonate (R02933, EC 3.1.1.17). Catalysed by gluconolactonase: SOM08_05150.
* 3-Aminopropanal => beta-Alanine. 3-Aminopropanal + NAD+ + H2O <=> beta-Alanine + NADH + H+ (R00904, EC 1.2.1.3). Catalysed by aldehyde dehydrogenase (NAD+): SOM08_09960.
* 8-Amino-7-(carboxyamino)nonanoate => Dethiobiotin. 8-Amino-7-(carboxyamino)nonanoate + ATP <=> Dethiobiotin + ADP + Orthophosphate (R12934, EC 6.3.3.3). Catalysed by dethiobiotin synthetase: bioD.
* Chorismate => 4-Amino-4-deoxychorismate. Chorismate + L-Glutamine <=> 4-Amino-4-deoxychorismate + L-Glutamate (R01716, EC 2.6.1.85). Catalysed by para-aminobenzoate synthetase / 4-amino-4-deoxychorismate lyase: pabB (SOM08_17515).
* 4-Amino-4-deoxychorismate => 4-Aminobenzoate. 4-Amino-4-deoxychorismate <=> 4-Aminobenzoate + Pyruvate (R05553, EC 4.1.3.38). Catalysed by para-aminobenzoate synthetase / 4-amino-4-deoxychorismate lyase: pabB.
* Phylloquinone => Phylloquinol. Phylloquinone + NADH + H+ <=> Phylloquinol + NAD+ (R03816, EC 1.6.5.2). Catalysed by NAD(P)H dehydrogenase (quinone): SOM08_20715; NAD(P)H dehydrogenase (quinone): SOM08_09060.
* Heme => Heme O. Heme + H2O + trans,trans-Farnesyl diphosphate <=> Heme O + Diphosphate (R07411, EC 2.5.1.141). Catalysed by heme o synthase: cyoE (SOM08_16905).
* Heme O => Heme A. Heme O + H2O + 2 Acceptor <=> Heme A + 2 Reduced acceptor (R07412, EC 1.17.99.9). Catalysed by heme a synthase: SOM08_16910.
* GTP => 7,8-Dihydroneopterin 3'-triphosphate. GTP + H2O <=> 7,8-Dihydroneopterin 3'-triphosphate + Formate (R00424, EC 3.5.4.16). Catalysed by GTP cyclohydrolase IA: folE.
* 7,8-Dihydroneopterin 3'-triphosphate => 6-Pyruvoyltetrahydropterin. 7,8-Dihydroneopterin 3'-triphosphate <=> 6-Pyruvoyltetrahydropterin + Triphosphate (R04286, EC 4.2.3.12). Catalysed by 6-pyruvoyltetrahydropterin/6-carboxytetrahydropterin synthase: SOM08_03445.
* Menaquinone => Menaquinol. Menaquinone + H+ + NADH <=> Menaquinol + NAD+ (R02964, EC 1.6.5.2). Catalysed by NAD(P)H dehydrogenase (quinone): SOM08_20715; NAD(P)H dehydrogenase (quinone): SOM08_09060.
* NAD+ => NADP+. ATP + NAD+ <=> ADP + NADP+ (R00104, EC 2.7.1.23). Catalysed by NAD+ kinase: SOM08_16560.
* Dihydrofolate <=> Folate. Dihydrofolate + NAD+ <=> Folate + NADH + H+ (R02235, EC 1.5.1.3). Catalysed by dihydrofolate reductase: SOM08_08330.
* Folate => Tetrahydrofolate. Tetrahydrofolate + 2 NAD+ <=> Folate + 2 NADH + 2 H+ (R00937, EC 1.5.1.3). Catalysed by dihydrofolate reductase: SOM08_08330.
* Tetrahydrofolate <=> THF-L-glutamate. ATP + Tetrahydrofolate + L-Glutamate <=> ADP + Orthophosphate + THF-L-glutamate (R00942, EC 6.3.2.17). Catalysed by dihydrofolate synthase / folylpolyglutamate synthase: folC.
* Folate => Tetrahydrofolate. Tetrahydrofolate + 2 NADP+ <=> Folate + 2 NADPH + 2 H+ (R00940, EC 1.5.1.3). Catalysed by dihydrofolate reductase: SOM08_08330.
* Dihydrofolate <=> Folate. Dihydrofolate + NADP+ <=> Folate + NADPH + H+ (R02236, EC 1.5.1.3). Catalysed by dihydrofolate reductase: SOM08_08330.
* UDP-glucuronate <=> UDP-D-galacturonate (R01385, EC 5.1.3.6). Catalysed by UDP-glucuronate 4-epimerase: SOM08_05440.
* 4-Amino-5-hydroxymethyl-2-methylpyrimidine => 4-Amino-2-methyl-5-(phosphooxymethyl)pyrimidine. ATP + 4-Amino-5-hydroxymethyl-2-methylpyrimidine <=> ADP + 4-Amino-2-methyl-5-(phosphooxymethyl)pyrimidine (R03471, EC 2.7.1.49). Catalysed by hydroxymethylpyrimidine/phosphomethylpyrimidine kinase: SOM08_17165, thiD.
* Enzyme N6-(dihydrolipoyl)lysine <=> Enzyme N6-(lipoyl)lysine. Enzyme N6-(dihydrolipoyl)lysine + NAD+ <=> Enzyme N6-(lipoyl)lysine + NADH + H+ (R07618, EC 1.8.1.4). Catalysed by dihydrolipoyl dehydrogenase: lpdA (SOM08_13235), lpdA (SOM08_13345).
* L-Methionine => S-Adenosyl-L-methionine. Orthophosphate + Diphosphate + S-Adenosyl-L-methionine <=> ATP + L-Methionine + H2O (R00177, EC 2.5.1.6). Catalysed by S-adenosylmethionine synthetase: metK (SOM08_04310).
* Nicotinate => Nicotinate D-ribonucleotide. Nicotinate D-ribonucleotide + Diphosphate + ADP + Orthophosphate <=> Nicotinate + 5-Phospho-alpha-D-ribose 1-diphosphate + ATP + H2O + H+ (R01724, EC 6.3.4.21). Catalysed by nicotinate phosphoribosyltransferase: pncB (SOM08_00335).
* Cob(I)alamin => Cobamide coenzyme. ATP + Cob(I)alamin <=> Triphosphate + Cobamide coenzyme (R01492, EC 2.5.1.17). Catalysed by cob(I)alamin adenosyltransferase: SOM08_00690; cob(I)alamin adenosyltransferase: cobO.
* 3-(4-Hydroxyphenyl)pyruvate => Homogentisate. 3-(4-Hydroxyphenyl)pyruvate + Oxygen <=> Homogentisate + CO2 (R02521, EC 1.13.11.27). Catalysed by 4-hydroxyphenylpyruvate dioxygenase: hppD (SOM08_02140).
* L-Cysteine => [Enzyme]-S-sulfanylcysteine. [Enzyme]-cysteine + L-Cysteine <=> [Enzyme]-S-sulfanylcysteine + L-Alanine (R07460, EC 2.8.1.7). Catalysed by cysteine desulfurase: SOM08_15285.
* Octanoic acid => [Lipoyl-carrier protein E2]-N6-octanoyl-L-lysine. ATP + Octanoic acid + Lipoyl-carrier protein E2 <=> [Lipoyl-carrier protein E2]-N6-octanoyl-L-lysine + AMP + Diphosphate (R12429, EC 6.3.1.20). Catalysed by lipoate---protein ligase: SOM08_03340.
* 7,8-Dihydrobiopterin => Tetrahydrobiopterin. Tetrahydrobiopterin + NADP+ <=> 7,8-Dihydrobiopterin + NADPH + H+ (R11765, EC 1.5.1.3). Catalysed by dihydrofolate reductase: SOM08_08330.
* THF-polyglutamate <=> THF-polyglutamate. ATP + THF-polyglutamate(n) + L-Glutamate <=> ADP + Orthophosphate + THF-polyglutamate(n+1) (R04241, EC 6.3.2.17). Catalysed by dihydrofolate synthase / folylpolyglutamate synthase: folC.

The pathway described above: Biosynthesis of cofactors - Hydrogenophaga sp. SNF1
KEGG pathway hydr01240

Modules complete in this genome
* Riboflavin biosynthesis, plants and bacteria, GTP => riboflavin/FMN/FAD (M00125)
* Tetrahydrofolate biosynthesis, GTP => THF (M00126)
* Adenine ribonucleotide biosynthesis, IMP => ADP,ATP (M00049)
* Pyrimidine ribonucleotide biosynthesis, UMP => UDP/UTP,CDP/CTP (M00052)
* NAD biosynthesis, aspartate => quinolinate => NAD (M00115)
* Glutathione biosynthesis, glutamate => glutathione (M00118)
* Pantothenate biosynthesis, valine/L-aspartate => pantothenate (M00119)
* Coenzyme A biosynthesis, pantothenate => CoA (M00120)
* Heme biosynthesis, plants and bacteria, glutamate => heme (M00121)
* Cobalamin biosynthesis, cobyrinate a,c-diamide => cobalamin (M00122)
* Biotin biosynthesis, pimeloyl-ACP/CoA => biotin (M00123)
* Lipoic acid biosynthesis, plants and bacteria, octanoyl-ACP => dihydrolipoyl-E2/H (M00881)
* Molybdenum cofactor biosynthesis, GTP => molybdenum cofactor (M00880)
